AGORA2 Sarcina nov ERR1203922: Purine synthesis
Organism: Sarcina nov ERR1203922
11 reactions and 9 genes.

- N6-(1,2-Dicarboxyethyl)-AMP ⇌ AMP + Fumarate in the cytosol. adenylsuccinate lyase (EC 4.3.2.2), encoded by ERR1203922.contigs.RAST.CDS.2823.
- (S)-2-[5-Amino-1-(5-phospho-D-ribosyl)imidazole-4-carboxamido]succinate ⇌ 5-Amino-1-(5-Phospho-D-ribosyl)imidazole-4-carboxamide + Fumarate in the cytosol. adenylosuccinate lyase (EC 4.3.2.2), encoded by ERR1203922.contigs.RAST.CDS.2823.
- 10-Formyltetrahydrofolate + 5-Amino-1-(5-Phospho-D-ribosyl)imidazole-4-carboxamide ⇌ 5-Formamido-1-(5-phospho-D-ribosyl)imidazole-4-carboxamide + 5,6,7,8-Tetrahydrofolate in the cytosol. Phosphoribosylaminoimidazolecarboxamide Formyltransferase (EC 2.1.2.3), encoded by ERR1203922.contigs.RAST.CDS.1197 and ERR1203922.contigs.RAST.CDS.1197.
- Water + IMP ⇌ 5-Formamido-1-(5-phospho-D-ribosyl)imidazole-4-carboxamide in the cytosol. IMP Cyclohydrolase (EC 2.1.2.3, 3.5.4.10), encoded by ERR1203922.contigs.RAST.CDS.1197 and ERR1203922.contigs.RAST.CDS.1197.
- L-glutamine + Water + 5-Phospho-alpha-D-ribose 1-diphosphate → L-glutamate + Diphosphate + 5-Phospho-beta-D-ribosylamine in the cytosol. Glutamine Phosphoribosyldiphosphate Amidotransferase (EC 2.4.2.14), encoded by ERR1203922.contigs.RAST.CDS.1200.
- ATP + Glycine + 5-Phospho-beta-D-ribosylamine → ADP + N1-(5-Phospho-D-ribosyl)glycinamide + proton + hydrogenphosphate in the cytosol. phosphoribosylglycinamide synthetase (EC 6.3.4.13), encoded by ERR1203922.contigs.RAST.CDS.1196.
- 10-Formyltetrahydrofolate + N1-(5-Phospho-D-ribosyl)glycinamide → N2-Formyl-N1-(5-phospho-D-ribosyl)glycinamide + proton + 5,6,7,8-Tetrahydrofolate in the cytosol. phosphoribosylglycinamide formyltransferase, irreversible (EC 2.1.2.2), encoded by ERR1203922.contigs.RAST.CDS.1198.
- ATP + N2-Formyl-N1-(5-phospho-D-ribosyl)glycinamide + L-glutamine + Water → ADP + 2-(Formamido)-N1-(5-phospho-D-ribosyl)acetamidine + L-glutamate + proton + hydrogenphosphate in the cytosol. Phosphoribosylformylglycinamidine Synthase (EC 6.3.5.3), encoded by ERR1203922.contigs.RAST.CDS.1203 and unknown gene and ERR1203922.contigs.RAST.CDS.1203.
- ATP + 2-(Formamido)-N1-(5-phospho-D-ribosyl)acetamidine → ADP + 5-amino-1-(5-phospho-D-ribosyl)imidazole + 2 proton + hydrogenphosphate in the cytosol. phosphoribosylaminoimidazole synthase (EC 6.3.3.1), encoded by ERR1203922.contigs.RAST.CDS.1199.
- 5-amino-1-(5-phospho-D-ribosyl)imidazole + ATP + Bicarbonate → 5-amino-1-(5-phospho-D-ribosyl)imidazole-4-carboxylate + ADP + proton + hydrogenphosphate in the cytosol. Phosphoribosylaminoimidazole carboxylase (EC 4.1.1.21), encoded by unknown gene and ERR1203922.contigs.RAST.CDS.1202.
- 5-amino-1-(5-phospho-D-ribosyl)imidazole-4-carboxylate + L-aspartate + ATP → (S)-2-[5-Amino-1-(5-phospho-D-ribosyl)imidazole-4-carboxamido]succinate + ADP + proton + hydrogenphosphate in the cytosol. phosphoribosylaminoimidazolesuccinocarboxamide synthase (EC 6.3.2.6), encoded by ERR1203922.contigs.RAST.CDS.1201.